SRR9205866.asm1 (Gibbons-Lab/2021_microbiome_course_data): Membrane Lipid Metabolism
Organism: an organism or community that the file does not name
24 reactions and 13 genes.
The model file names no subsystems; reactions are grouped by the subsystem or pathway that their identifiers have in BiGG, VMH, KEGG or MetaCyc, so a group may be only a fragment of its pathway.

1. Acetyl-CoA carboxylase (ACCOAC), EC 6.4.1.2
   Acetyl-CoA + ATP + Bicarbonate -> ADP + H+ + Malonyl CoA + Phosphate  (cytosol)
   Genes: k141_114_107 or k141_79_1 or k141_80_1 or k141_80_2 or k141_80_3 or (k141_114_107 and k141_79_1) or (k141_114_107 and k141_80_2) or (k141_114_107 and k141_80_3) or (k141_114_109 and k141_80_2) or (k141_59_278 and k141_80_3) or (k141_79_1 and k141_80_2) or (k141_59_278 and k141_80_1 and k141_80_3)
   Rhea 11308, 11309; KEGG R00742; MetaNetX MNXR95219

2. Malonyl-CoA-ACP transacylase (MCOATA), EC 2.3.1.-, 2.3.1.0, 2.3.1.39, 2.3.1.85, 2.3.1.86
   Acyl carrier protein + Malonyl CoA <-> CoA + Malonyl-[acyl-carrier protein]  (cytosol)
   Genes: k141_28_171 or (k141_17_93 and k141_28_171)
   KEGG R01626; MetaNetX MNXR101421

3. Acyl-CoA dehydrogenase (hexanoyl-CoA) (ACOAD2f), EC 1.3.99.3
   FAD + Hexanoyl-CoA (n-C6:0CoA) <-> FADH2 + Trans-Hex-2-enoyl-CoA  (cytosol)
   Genes: k141_45_18
   MetaNetX MNXR95303

4. 3-hydroxyacyl-CoA dehydratase (3-hydroxyhexanoyl-CoA) (ECOAH2), EC 4.2.1.17, 4.2.1.74
   (S)-3-Hydroxyhexanoyl-CoA <-> H2O + Trans-Hex-2-enoyl-CoA  (cytosol)
   Genes: k141_114_60
   Rhea 30547, 30548; KEGG R04749; MetaNetX MNXR97886

5. Acyl-CoA dehydrogenase (octanoyl-CoA) (ACOAD3f), EC 1.3.3.6, 1.3.8.7, 1.3.8.8, 1.3.99.-, 1.3.99.3
   FAD + Octanoyl-CoA (n-C8:0CoA) <-> FADH2 + Trans-Oct-2-enoyl-CoA  (cytosol)
   Genes: k141_45_18
   Rhea 30943, 30944; KEGG R03777; MetaNetX MNXR95304

6. 3-hydroxyacyl-CoA dehydratase (3-hydroxyoctanoyl-CoA) (ECOAH3), EC 4.2.1.17, 4.2.1.74
   (S)-3-Hydroxyoctanoyl-CoA <-> H2O + Trans-Oct-2-enoyl-CoA  (cytosol)
   Genes: k141_114_60
   Rhea 31199, 31200; KEGG R04746; MetaNetX MNXR97888

7. Acyl-CoA dehydrogenase (decanoyl-CoA) (ACOAD4f), EC 1.3.99.3
   Decanoyl-CoA (n-C10:0CoA) + FAD <-> Trans-Dec-2-enoyl-CoA + FADH2  (cytosol)
   Genes: k141_45_18
   MetaNetX MNXR95298

8. 3-hydroxyacyl-CoA dehydratase (3-hydroxydecanoyl-CoA) (ECOAH4), EC 4.2.1.17, 4.2.1.74
   (S)-3-Hydroxydecanoyl-CoA <-> Trans-Dec-2-enoyl-CoA + H2O  (cytosol)
   Genes: k141_114_60
   Rhea 31191, 31192; KEGG R04744; MetaNetX MNXR97889

9. Acyl-CoA dehydrogenase (dodecanoyl-CoA) (ACOAD5f), EC 1.3.3.6, 1.3.8.7, 1.3.8.8, 1.3.99.-, 1.3.99.3
   Dodecanoyl-CoA (n-C12:0CoA) + FAD <-> Trans-Dodec-2-enoyl-CoA + FADH2  (cytosol)
   Genes: k141_45_18
   Rhea 31039, 31040; KEGG R03857; MetaNetX MNXR95299

10. 3-hydroxyacyl-CoA dehydratase (3-hydroxydodecanoyl-CoA) (ECOAH5), EC 4.2.1.17, 4.2.1.74
   (S)-3-Hydroxydodecanoyl-CoA <-> Trans-Dodec-2-enoyl-CoA + H2O  (cytosol)
   Genes: k141_114_60
   Rhea 31075, 31076; KEGG R04170; MetaNetX MNXR97890

11. Acyl-CoA dehydrogenase (tetradecanoyl-CoA) (ACOAD6f), EC 1.3.3.6, 1.3.8.7, 1.3.8.8, 1.3.8.9, 1.3.99.-, 1.3.99.3
   FAD + Tetradecanoyl-CoA (n-C14:0CoA) <-> FADH2 + Trans-Tetradec-2-enoyl-CoA  (cytosol)
   Genes: k141_45_18
   Rhea 28358, 28359; KEGG R03990; MetaNetX MNXR95300

12. 3-cis-2-trans-enoyl-CoA isomerase (CTECOAI6), EC 5.3.3.8
   Tetradecenoyl-CoA (n-C14:1CoA) <-> Trans-Tetradec-2-enoyl-CoA  (cytosol)
   Genes: k141_114_60
   MetaNetX MNXR96940

13. 3-hydroxyacyl-CoA dehydratase (3-hydroxytetradecanoyl-CoA) (ECOAH6), EC 4.2.1.17, 4.2.1.74
   (S)-3-Hydroxytetradecanoyl-CoA <-> H2O + Trans-Tetradec-2-enoyl-CoA  (cytosol)
   Genes: k141_114_60
   Rhea 31171, 31172; KEGG R04740; MetaNetX MNXR97891

14. Acyl-CoA dehydrogenase (hexadecanoyl-CoA) (ACOAD7f), EC 1.3.3.6, 1.3.8.7, 1.3.8.8, 1.3.8.9, 1.3.99.-, 1.3.99.3
   FAD + Palmitoyl-CoA (n-C16:0CoA) <-> FADH2 + Trans-Hexadec-2-enoyl-CoA  (cytosol)
   Genes: k141_45_18
   Rhea 30747, 30748; KEGG R01279; MetaNetX MNXR95301

15. 3-cis-2-trans-enoyl-CoA isomerase (CTECOAI7), EC 5.3.3.8
   Hexadecenoyl-CoA (n-C16:1CoA) <-> Trans-Hexadec-2-enoyl-CoA  (cytosol)
   Genes: k141_114_60
   MetaNetX MNXR96941

16. 3-hydroxyacyl-CoA dehydratase (3-hydroxyhexadecanoyl-CoA) (ECOAH7), EC 4.2.1.17, 4.2.1.74
   (S)-3-Hydroxyhexadecanoyl-CoA <-> H2O + Trans-Hexadec-2-enoyl-CoA  (cytosol)
   Genes: k141_114_60
   Rhea 31163, 31164; KEGG R04738; MetaNetX MNXR97892

17. Acyl-CoA dehydrogenase (octadecanoyl-CoA) (ACOAD8f)
   FAD + Stearoyl-CoA (n-C18:0CoA) <-> FADH2 + Trans-Octadec-2-enoyl-CoA  (cytosol)
   Genes: k141_45_18
   Rhea 40843, 40844; MetaNetX MNXR95317

18. 3-cis-2-trans-enoyl-CoA isomerase (CTECOAI8), EC 5.3.3.8
   Octadecenoyl-CoA (n-C18:1CoA) <-> Trans-Octadec-2-enoyl-CoA  (cytosol)
   Genes: k141_114_60
   MetaNetX MNXR96942

19. 3-hydroxyacyl-CoA dehydratase (3-hydroxyoctadecanoyl-CoA) (ECOAH8), EC 4.2.1.134, 4.2.1.17
   (S)-3-Hydroxyoctadecanoyl-CoA <-> H2O + Trans-Octadec-2-enoyl-CoA  (cytosol)
   Genes: k141_114_60
   MetaNetX MNXR97893

20. 3-hydroxyacyl-CoA dehydratase (3-hydroxybutanoyl-CoA) (ECOAH1), EC 4.2.1.150, 4.2.1.17, 4.2.1.55
   (S)-3-Hydroxybutanoyl-CoA <-> Crotonoyl-CoA + H2O  (cytosol)
   Genes: k141_114_60
   Rhea 26558, 26559; KEGG R03026; MetaNetX MNXR97883

21. Acyl-CoA dehydrogenase (butanoyl-CoA) (ACOAD1fr)
   Crotonoyl-CoA + FADH2 -> Butanoyl-CoA + FAD  (cytosol)
   Genes: k141_45_18 or k141_45_19 or k141_45_20

22. Acetyl-CoA C-acyltransferase (butanoyl-CoA) (r) (ACACT2r), EC 2.3.1.16, 2.3.1.9
   Acetyl-CoA + Butanoyl-CoA <-> 3-Oxohexanoyl-CoA + CoA  (cytosol)
   Rhea 31111, 31112; KEGG R01177; MetaNetX MNXR95196

23. Acyl-CoA dehydrogenase (butanoyl-CoA) (ACOAD1f), EC 1.3.3.6, 1.3.8.1, 1.3.8.7, 1.3.99.-, 1.3.99.3
   Butanoyl-CoA + FAD -> Crotonoyl-CoA + FADH2  (cytosol)
   Genes: k141_45_18
   Rhea 24004, 24005; KEGG R01175; MetaNetX MNXR95302

24. 3-hydroxyacyl-CoA dehydratase (3-hydroxypentanoyl-CoA) (VECOAH)
   3-Hydroxypentoyl-CoA <-> H2O + Pent-2-enoyl-CoA  (cytosol)
   Genes: k141_114_60
   MetaNetX MNXR105198